A KEGG organism pathway
Organism: Alexandromys fortis (reed vole) (Eukaryotes > Animals > Mammals > Rodents) (part 9 of 15)
Derived from the reference map by orthology, which does not show that the pathway is active here.

Further reactions:
  Prunasin <=> Amygdalin. Prunasin + D-Glucose <=> Amygdalin + H2O (R02985, EC 3.2.1.21). Catalysed by beta-glucosidase: 126506494.
  Quercetin <=> Isoquercitrin. Isoquercitrin + H2O <=> Quercetin + beta-D-Glucose (R13065, EC 3.2.1.21). Catalysed by beta-glucosidase: 126506494.
  4-Coumaryl alcohol <=> p-Hydroxyphenyl lignin (R04007, EC 1.11.1.7). Catalysed by peroxiredoxin 6: Prdx6 (126493625).
  Coniferyl alcohol <=> Guaiacyl lignin (R02596, EC 1.11.1.7). Catalysed by peroxiredoxin 6: Prdx6.
  Sinapyl alcohol <=> Syringyl lignin (R03919, EC 1.11.1.7). Catalysed by peroxiredoxin 6: Prdx6.
  cis-Aconitate <=> Itaconate. cis-Aconitate <=> Itaconate + CO2 (R02243, EC 4.1.1.6). Catalysed by aconitate decarboxylase: Acod1 (126503154).
  Citrate <=> beta-Citryl-L-glutamate. ATP + Citrate + L-Glutamate <=> ADP + Orthophosphate + beta-Citryl-L-glutamate (R10677, EC 6.3.1.17). Catalysed by beta-citrylglutamate/N-acetylaspartylglutamate synthase: Rimklb (126514898).
  3-Phospho-D-glyceroyl phosphate <=> 2,3-Bisphospho-D-glycerate (R01662, EC 5.4.2.4). Catalysed by bisphosphoglycerate/phosphoglycerate mutase: Bpgm.
  2,3-Bisphospho-D-glycerate <=> 3-Phospho-D-glycerate. 2,3-Bisphospho-D-glycerate + Protein histidine <=> 3-Phospho-D-glycerate + Protein N(tau)-phospho-L-histidine (R01516, EC 5.4.2.11). Catalysed by bisphosphoglycerate/phosphoglycerate mutase: Bpgm.
  2,3-Bisphospho-D-glycerate <=> 2-Phospho-D-glycerate. 2,3-Bisphospho-D-glycerate + H2O <=> 2-Phospho-D-glycerate + Orthophosphate (R09532, EC 3.1.3.80). Catalysed by multiple inositol-polyphosphate phosphatase / 2,3-bisphosphoglycerate 3-phosphatase: Minpp1 (126511414).
  D-Ribulose 5-phosphate <=> D-Ribulose. ATP + D-Ribulose <=> ADP + D-Ribulose 5-phosphate (R01526, EC 2.7.1.47). Catalysed by D-ribulokinase: Fggy (126497907).
  GTP <=> GMP. GTP + H2O <=> GMP + Diphosphate (R00426, EC 3.6.1.9). Catalysed by ectonucleotide pyrophosphatase/phosphodiesterase family member 1/3: Enpp1, Enpp3.
  GMP <=> GDP. GDP + H2O <=> GMP + Orthophosphate (R00328, EC 3.6.1.5, 3.6.1.6). Catalysed by apyrase: Entpd3, Entpd1, Entpd8; ectonucleoside triphosphate diphosphohydrolase 5/6: Entpd6 (126494637), Entpd5 (126515129); soluble calcium-activated nucleotidase 1: Cant1 (126500432); ectonucleoside triphosphate diphosphohydrolase 4: Entpd4 (126488394).
  GDP <=> GTP. GTP + H2O <=> GDP + Orthophosphate (R00335, EC 3.6.1.5). Catalysed by apyrase: Entpd3, Entpd1, Entpd8.
  Guanosine 3'-diphosphate 5'-triphosphate <=> Guanosine 3',5'-bis(diphosphate). Guanosine 3'-diphosphate 5'-triphosphate + H2O <=> Guanosine 3',5'-bis(diphosphate) + Orthophosphate (R03409, EC 3.6.1.11). Catalysed by exopolyphosphatase: Prune1 (126489967).
  Guanosine 3',5'-bis(diphosphate) <=> GDP. Guanosine 3',5'-bis(diphosphate) + H2O <=> GDP + Diphosphate (R00336, EC 3.1.7.2). Catalysed by guanosine-3',5'-bis(diphosphate) 3'-pyrophosphohydrolase: Hddc3 (126508625).
  GDP <=> GTP. GTP + Pyruvate <=> GDP + Phosphoenolpyruvate (R00430, EC 2.7.1.40). Catalysed by pyruvate kinase: Pkm; pyruvate kinase isozymes R/L: Pklr.
  GTP <=> 3',5'-Cyclic GMP. GTP <=> 3',5'-Cyclic GMP + Diphosphate (R00434, EC 4.6.1.1, 4.6.1.2). Catalysed by adenylate cyclase 1: Adcy1 (126500995); adenylate cyclase 2: Adcy2 (126503179); adenylate cyclase 3: Adcy3 (126490736); adenylate cyclase 4: Adcy4 (126490851); adenylate cyclase 5: Adcy5 (126512151); adenylate cyclase 6: Adcy6 (126493775); adenylate cyclase 7: Adcy7 (126487138); adenylate cyclase 8: Adcy8 (126503596); adenylate cyclase 9: Adcy9 (126492532); adenylate cyclase 10: Adcy10 (126511293); guanylate cyclase soluble subunit alpha: Gucy1a2 (126491155), Gucy1a1 (126511597); guanylate cyclase soluble subunit beta: 126507598, Gucy1b1 (126511607); heat-stable enterotoxin receptor: Gucy2c (126497258); guanylate cyclase 2D/E: 126508948, Gucy2d (126514114); guanylate cyclase 2F: Gucy2f (126489635); atrial natriuretic peptide receptor 1: Npr1 (126516165); atrial natriuretic peptide receptor 2: Npr2 (126509819).
  3',5'-Cyclic GMP <=> GMP. 3',5'-Cyclic GMP + H2O <=> GMP (R01234, EC 3.1.4.17, 3.1.4.35). Catalysed by rod cGMP-specific 3',5'-cyclic phosphodiesterase subunit alpha: Pde6a (126511123); cGMP-inhibited 3',5'-cyclic phosphodiesterase B: Pde3b (126502284); dual 3',5'-cyclic-AMP and -GMP phosphodiesterase 11: Pde11a (126487181); calcium/calmodulin-dependent 3',5'-cyclic nucleotide phosphodiesterase: Pde1a (126487412), Pde1b (126491202), Pde1c (126509556); rod cGMP-specific 3',5'-cyclic phosphodiesterase subunit beta: Pde6b (126509620); cone cGMP-specific 3',5'-cyclic phosphodiesterase subunit alpha': Pde6c (126512142); retinal rod rhodopsin-sensitive cGMP 3',5'-cyclic phosphodiesterase subunit delta: Pde6d (126489084); retinal rod rhodopsin-sensitive cGMP 3',5'-cyclic phosphodiesterase subunit gamma: Pde6g (126500517); retinal cone rhodopsin-sensitive cGMP 3',5'-cyclic phosphodiesterase subunit gamma: Pde6h (126497286); high affinity cGMP-specific 3',5'-cyclic phosphodiesterase 9: Pde9a (126502464); cGMP-specific 3',5'-cyclic phosphodiesterase: Pde5a (126503762); cGMP-dependent 3',5'-cyclic phosphodiesterase: Pde2a (126488845); cAMP and cAMP-inhibited cGMP 3',5'-cyclic phosphodiesterase 10: Pde10a (126497601); cGMP-inhibited 3',5'-cyclic phosphodiesterase A: Pde3a (126497257).
  Guanine <=> GMP. GMP + Diphosphate <=> Guanine + 5-Phospho-alpha-D-ribose 1-diphosphate (R01229, EC 2.4.2.8). Catalysed by hypoxanthine phosphoribosyltransferase: Hprt1 (126488291).
  Xanthine <=> Xanthosine 5'-phosphate. Xanthosine 5'-phosphate + Diphosphate <=> Xanthine + 5-Phospho-alpha-D-ribose 1-diphosphate (R02142, EC 2.4.2.8). Catalysed by hypoxanthine phosphoribosyltransferase: Hprt1.
  Xanthosine 5'-phosphate <=> Xanthosine. Xanthosine 5'-phosphate + H2O <=> Xanthosine + Orthophosphate (R02719, EC 3.1.3.5). Catalysed by 5'-nucleotidase: Nt5dc4, Nt5c, Nt5c1b, Nt5c2, Nt5c1a, Nt5m; 5'-nucleotidase: Nt5e.
  Xanthosine <=> Xanthine. Xanthosine + Orthophosphate <=> Xanthine + alpha-D-Ribose 1-phosphate (R02297, EC 2.4.2.1). Catalysed by purine-nucleoside phosphorylase: Pnp.
  1-Methylxanthine <=> 1,7-Dimethylxanthine. 1,7-Dimethylxanthine <=> 1-Methylxanthine (R07943, EC 1.14.14.1). Catalysed by cytochrome P450 family 1 subfamily A2: 126507532, 126507533, 126507534.
  1,7-Dimethylxanthine <=> 5-Acetylamino-6-formylamino-3-methyluracil (R07940, EC 2.3.1.5). Catalysed by arylamine N-acetyltransferase: 126513742, 126513743, 126513749.
  1,7-Dimethylxanthine <=> 1,7-Dimethyluric acid (R07945, EC 1.14.14.1). Catalysed by cytochrome P450 family 1 subfamily A2: 126507532, 126507533, 126507534.
  1,7-Dimethylxanthine <=> 1,7-Dimethyluric acid. 1,7-Dimethylxanthine + Oxygen + H2O <=> 1,7-Dimethyluric acid + Hydrogen peroxide (R07977, EC 1.17.3.2). Catalysed by xanthine dehydrogenase/oxidase: Xdh.
  dGTP <=> dGMP. dGTP + H2O <=> dGMP + Diphosphate (R01855, EC 3.6.1.-). Catalysed by XTP/dITP diphosphohydrolase: Itpa (126496710).
  Deoxyguanosine <=> dGMP. ATP + Deoxyguanosine <=> ADP + dGMP (R01967, EC 2.7.1.113). Catalysed by deoxycitidine/deoxyadenosine/deoxyguanosine kinase: Dck (126506586); deoxyguanosine kinase: Dguok (126515312).
  Deoxyguanosine <=> dGMP. dGMP + H2O <=> Deoxyguanosine + Orthophosphate (R01968, EC 3.1.3.5, 3.1.3.89). Catalysed by 5'-nucleotidase: Nt5dc4, Nt5c, Nt5c1b, Nt5c2, Nt5c1a, Nt5m; 5'-deoxynucleotidase: Hddc2 (126499073); 5'-nucleotidase: Nt5e.
  Deoxyguanosine <=> Guanine. Deoxyguanosine + Orthophosphate <=> Guanine + 2-Deoxy-D-ribose 1-phosphate (R01969, EC 2.4.2.1). Catalysed by purine-nucleoside phosphorylase: Pnp.
  Dihydrofolate <=> Folate. Dihydrofolate + NAD+ <=> Folate + NADH + H+ (R02235, EC 1.5.1.3). Catalysed by dihydrofolate reductase: Dhfr.
  Folate <=> Tetrahydrofolate. Tetrahydrofolate + 2 NAD+ <=> Folate + 2 NADH + 2 H+ (R00937, EC 1.5.1.3). Catalysed by dihydrofolate reductase: Dhfr.
  Tetrahydrofolate <=> 10-Formyltetrahydrofolate. 10-Formyltetrahydrofolate + NADP+ + H2O <=> Tetrahydrofolate + CO2 + NADPH + H+ (R00941, EC 1.5.1.6). Catalysed by formyltetrahydrofolate dehydrogenase: Aldh1l2 (126503812), Aldh1l1 (126512444).
  5,10-Methylenetetrahydrofolate <=> 5-Methyltetrahydrofolate. 5-Methyltetrahydrofolate + NADP+ <=> 5,10-Methylenetetrahydrofolate + NADPH + H+ (R01224, EC 1.5.1.53). Catalysed by methylenetetrahydrofolate reductase (NADPH): Mthfr (126508160).
  Tetrahydrofolate <=> Folinic acid. Folinic acid + L-Glutamate <=> Tetrahydrofolate + N-Formyl-L-glutamate (R03189, EC 2.1.2.5). Catalysed by glutamate formiminotransferase / formiminotetrahydrofolate cyclodeaminase: Ftcd.
  Folinic acid <=> 5,10-Methenyltetrahydrofolate. ATP + Folinic acid + H+ <=> ADP + Orthophosphate + 5,10-Methenyltetrahydrofolate (R02301, EC 6.3.3.2). Catalysed by 5-formyltetrahydrofolate cyclo-ligase: Mthfs (126510659).
  5,10-Methenyltetrahydrofolate <=> 5-Formiminotetrahydrofolate. 5-Formiminotetrahydrofolate + H+ <=> 5,10-Methenyltetrahydrofolate + Ammonia (R02302, EC 4.3.1.4). Catalysed by glutamate formiminotransferase / formiminotetrahydrofolate cyclodeaminase: Ftcd.
  Tetrahydrofolate <=> 10-Formyltetrahydrofolate. L-Methionyl-tRNA + 10-Formyltetrahydrofolate <=> Tetrahydrofolate + N-Formylmethionyl-tRNA (R03940, EC 2.1.2.9). Catalysed by methionyl-tRNA formyltransferase: Mtfmt (126507494).
  Tetrahydrofolate <=> 5,10-Methenyltetrahydrofolate. 5'-Phosphoribosylglycinamide + 5,10-Methenyltetrahydrofolate + H2O <=> 5'-Phosphoribosyl-N-formylglycinamide + Tetrahydrofolate (R04326, EC 2.1.2.2). Catalysed by phosphoribosylamine--glycine ligase / phosphoribosylglycinamide formyltransferase / phosphoribosylformylglycinamidine cyclo-ligase: Gart.
  Folate <=> Tetrahydrofolate. Tetrahydrofolate + 2 NADP+ <=> Folate + 2 NADPH + 2 H+ (R00940, EC 1.5.1.3). Catalysed by dihydrofolate reductase: Dhfr.
  Dihydrofolate <=> Folate. Dihydrofolate + NADP+ <=> Folate + NADPH + H+ (R02236, EC 1.5.1.3). Catalysed by dihydrofolate reductase: Dhfr.
  L-Methionine <=> 4-Methylthio-2-oxobutanoic acid. L-Methionine + H2O + Oxygen <=> 4-Methylthio-2-oxobutanoic acid + Ammonia + Hydrogen peroxide (R00648, EC 1.4.3.2). Catalysed by L-amino-acid oxidase: Il4i1, 126492502, 126494328, 126513079.
  Methanethiol <=> Hydrogen sulfide. Methanethiol + Oxygen + H2O <=> Hydrogen sulfide + Formaldehyde + Hydrogen peroxide (R01851, EC 1.8.3.4). Catalysed by methanethiol oxidase: 126490009, Selenbp1 (126490022).
  Thiosulfate <=> Sulfite. Thiosulfate + Cyanide ion <=> Sulfite + Thiocyanate (R01931, EC 2.8.1.1). Catalysed by thiosulfate/3-mercaptopyruvate sulfurtransferase: Mpst, Tst.
  ADP <=> AMP. ADP + H2O <=> AMP + Orthophosphate (R00122, EC 3.6.1.5). Catalysed by apyrase: Entpd3, Entpd1, Entpd8.
  AMP <=> Adenosine. ATP + Adenosine <=> ADP + AMP (R00185, EC 2.7.1.20). Catalysed by adenosine kinase: Adk (126491393).
  Adenosine <=> Adenine. Adenosine + Orthophosphate <=> Adenine + alpha-D-Ribose 1-phosphate (R01561, EC 2.4.2.1). Catalysed by purine-nucleoside phosphorylase: Pnp.
  AMP <=> Adenine. AMP + Diphosphate <=> Adenine + 5-Phospho-alpha-D-ribose 1-diphosphate (R00190, EC 2.4.2.7). Catalysed by adenine phosphoribosyltransferase: Aprt (126515500).
  P1,P4-Bis(5'-adenosyl)tetraphosphate <=> ATP. P1,P4-Bis(5'-adenosyl)tetraphosphate + H2O <=> ATP + AMP (R00184, EC 3.6.1.17). Catalysed by bis(5'-nucleosidyl)-tetraphosphatase: Nudt2 (126509922).
  ATP <=> AMP. ATP + H2O <=> AMP + Diphosphate (R00087, EC 3.6.1.9). Catalysed by ectonucleotide pyrophosphatase/phosphodiesterase family member 1/3: Enpp1, Enpp3.
  ATP <=> 3',5'-Cyclic AMP. ATP <=> 3',5'-Cyclic AMP + Diphosphate (R00089, EC 4.6.1.1). Catalysed by adenylate cyclase 1: Adcy1; adenylate cyclase 2: Adcy2; adenylate cyclase 3: Adcy3; adenylate cyclase 4: Adcy4; adenylate cyclase 5: Adcy5; adenylate cyclase 6: Adcy6; adenylate cyclase 7: Adcy7; adenylate cyclase 8: Adcy8; adenylate cyclase 9: Adcy9; adenylate cyclase 10: Adcy10.
  3',5'-Cyclic AMP <=> AMP. 3',5'-Cyclic AMP + H2O <=> AMP (R00191, EC 3.1.4.17, 3.1.4.53). Catalysed by cAMP-specific phosphodiesterase 4: Pde4a (126490551), Pde4c (126491814), 126497969, Pde4d (126512529); cGMP-inhibited 3',5'-cyclic phosphodiesterase B: Pde3b; dual 3',5'-cyclic-AMP and -GMP phosphodiesterase 11: Pde11a; calcium/calmodulin-dependent 3',5'-cyclic nucleotide phosphodiesterase: Pde1a, Pde1b, Pde1c; cGMP-dependent 3',5'-cyclic phosphodiesterase: Pde2a; high affinity cAMP-specific 3',5'-cyclic phosphodiesterase 7: Pde7a (126501421), Pde7b (126511920); high affinity cAMP-specific and IBMX-insensitive 3',5'-cyclic phosphodiesterase 8: Pde8b (126508555), Pde8a (126508723); cAMP and cAMP-inhibited cGMP 3',5'-cyclic phosphodiesterase 10: Pde10a; cGMP-inhibited 3',5'-cyclic phosphodiesterase A: Pde3a.
  dATP <=> dADP. dATP + Pyruvate <=> dADP + Phosphoenolpyruvate (R01138, EC 2.7.1.40). Catalysed by pyruvate kinase: Pkm; pyruvate kinase isozymes R/L: Pklr.
  dADP <=> dAMP. ATP + dAMP <=> ADP + dADP (R01547, EC 2.7.4.3). Catalysed by adenylate kinase: 126490371, Ak4, Ak5, Ak2, Ak7, Ak8, Ak1; adenylate kinase: Ak6; adenylate/nucleoside-diphosphate kinase: 126487625.
  dAMP <=> Deoxyadenosine. dAMP + H2O <=> Deoxyadenosine + Orthophosphate (R02088, EC 3.1.3.5, 3.1.3.89). Catalysed by 5'-nucleotidase: Nt5dc4, Nt5c, Nt5c1b, Nt5c2, Nt5c1a, Nt5m; 5'-deoxynucleotidase: Hddc2; 5'-nucleotidase: Nt5e.
  Deoxyadenosine <=> Deoxyinosine. Deoxyadenosine + H2O <=> Deoxyinosine + Ammonia (R02556, EC 3.5.4.4). Catalysed by adenosine deaminase: Ada.
  Deoxyadenosine <=> Adenine. Deoxyadenosine + Orthophosphate <=> Adenine + 2-Deoxy-D-ribose 1-phosphate (R02557, EC 2.4.2.1). Catalysed by purine-nucleoside phosphorylase: Pnp.
  dAMP <=> Deoxyadenosine. ATP + Deoxyadenosine <=> ADP + dAMP (R02089, EC 2.7.1.76). Catalysed by deoxycitidine/deoxyadenosine/deoxyguanosine kinase: Dck.
  Sulfite <=> Sulfate. Sulfite + Oxygen + H2O <=> Sulfate + Hydrogen peroxide (R00533, EC 1.8.3.1). Catalysed by sulfite oxidase: Suox (126491995).
  Hydrogen sulfide <=> S-Sulfanylglutathione. Hydrogen sulfide + Glutathione + Quinone <=> S-Sulfanylglutathione + Hydroquinone (R11929, EC 1.8.5.8). Catalysed by eukaryotic sulfide quinone oxidoreductase: Sqor (126496640).
  S-Sulfanylglutathione <=> Sulfite. S-Sulfanylglutathione + Oxygen + H2O <=> Glutathione + Sulfite (R08678, EC 1.13.11.18). Catalysed by sulfur dioxygenase: Ethe1 (126491432).
  Cob(I)yrinate a,c diamide <=> Adenosyl cobyrinate a,c diamide. Cob(I)yrinate a,c diamide + ATP <=> Adenosyl cobyrinate a,c diamide + Triphosphate (R05220, EC 2.5.1.17). Catalysed by cob(I)alamin adenosyltransferase: Mmab.
  1-(5'-Phosphoribosyl)-5-amino-4-imidazolecarboxamide <=> 5-Amino-4-imidazolecarboxyamide. 1-(5'-Phosphoribosyl)-5-amino-4-imidazolecarboxamide + Diphosphate <=> 5-Amino-4-imidazolecarboxyamide + 5-Phospho-alpha-D-ribose 1-diphosphate (R04378, EC 2.4.2.7). Catalysed by adenine phosphoribosyltransferase: Aprt.
  Hypoxanthine <=> Deoxyinosine. Deoxyinosine + Orthophosphate <=> Hypoxanthine + 2-Deoxy-D-ribose 1-phosphate (R02748, EC 2.4.2.1). Catalysed by purine-nucleoside phosphorylase: Pnp.
  IMP <=> Hypoxanthine. IMP + Diphosphate <=> Hypoxanthine + 5-Phospho-alpha-D-ribose 1-diphosphate (R01132, EC 2.4.2.8). Catalysed by hypoxanthine phosphoribosyltransferase: Hprt1.
  IMP <=> GMP. IMP + Ammonia + NADP+ <=> GMP + NADPH + H+ (R01134, EC 1.7.1.7). Catalysed by GMP reductase: Gmpr2 (126490866), Gmpr (126502774).
  Dimethylallyl diphosphate <=> tRNA containing 6-isopentenyladenosine. Dimethylallyl diphosphate + tRNA adenine <=> Diphosphate + tRNA containing 6-isopentenyladenosine (R01122, EC 2.5.1.75). Catalysed by tRNA dimethylallyltransferase: Trit1 (126513149).
  3-Methyl-2-oxobutanoic acid <=> [Dihydrolipoyllysine-residue (2-methylpropanoyl)transferase] S-(2-methylpropanoyl)dihydrolipoyllysine. 3-Methyl-2-oxobutanoic acid + Enzyme N6-(lipoyl)lysine <=> [Dihydrolipoyllysine-residue (2-methylpropanoyl)transferase] S-(2-methylpropanoyl)dihydrolipoyllysine + CO2 (R01701, EC 1.2.4.4). Catalysed by 2-oxoisovalerate dehydrogenase E1 component subunit alpha: Bckdha; 2-oxoisovalerate dehydrogenase E1 component subunit beta: Bckdhb.
  2-Oxobutanoate <=> 2-(alpha-Hydroxypropyl)thiamine diphosphate. 2-Oxobutanoate + Thiamin diphosphate <=> 2-(alpha-Hydroxypropyl)thiamine diphosphate + CO2 (R10996, EC 1.2.4.4). Catalysed by 2-oxoisovalerate dehydrogenase E1 component subunit alpha: Bckdha; 2-oxoisovalerate dehydrogenase E1 component subunit beta: Bckdhb.
  2-(alpha-Hydroxypropyl)thiamine diphosphate <=> Enzyme N6-(S-propyldihydrolipoyl)lysine. 2-(alpha-Hydroxypropyl)thiamine diphosphate + Enzyme N6-(lipoyl)lysine <=> Enzyme N6-(S-propyldihydrolipoyl)lysine + Thiamin diphosphate (R10997, EC 1.2.4.4). Catalysed by 2-oxoisovalerate dehydrogenase E1 component subunit alpha: Bckdha; 2-oxoisovalerate dehydrogenase E1 component subunit beta: Bckdhb.
  (S)-3-Methyl-2-oxopentanoic acid <=> [Dihydrolipoyllysine-residue (2-methylpropanoyl)transferase] S-(2-methylbutanoyl)dihydrolipoyllysine. (S)-3-Methyl-2-oxopentanoic acid + Enzyme N6-(lipoyl)lysine <=> [Dihydrolipoyllysine-residue (2-methylpropanoyl)transferase] S-(2-methylbutanoyl)dihydrolipoyllysine + CO2 (R04225, EC 1.2.4.4). Catalysed by 2-oxoisovalerate dehydrogenase E1 component subunit alpha: Bckdha; 2-oxoisovalerate dehydrogenase E1 component subunit beta: Bckdhb.
  (S)-2-Methylbutanoyl-CoA <=> [Dihydrolipoyllysine-residue (2-methylpropanoyl)transferase] S-(2-methylbutanoyl)dihydrolipoyllysine. (S)-2-Methylbutanoyl-CoA + Enzyme N6-(dihydrolipoyl)lysine <=> CoA + [Dihydrolipoyllysine-residue (2-methylpropanoyl)transferase] S-(2-methylbutanoyl)dihydrolipoyllysine (R03174, EC 2.3.1.168). Catalysed by 2-oxoisovalerate dehydrogenase E2 component (dihydrolipoyl transacylase): Dbt.
  D-Fructose <=> D-Fructose 6-phosphate. ATP + D-Fructose <=> ADP + D-Fructose 6-phosphate (R00760, EC 2.7.1.1). Catalysed by hexokinase: Hk1, Hkdc1, Hk3, Hk2.
  D-Fructose <=> D-Fructose 1-phosphate. ATP + D-Fructose <=> ADP + D-Fructose 1-phosphate (R00866, EC 2.7.1.3). Catalysed by ketohexokinase: Khk (126492250).
  D-Fructose 1-phosphate <=> Glycerone phosphate. D-Fructose 1-phosphate <=> Glycerone phosphate + D-Glyceraldehyde (R02568, EC 4.1.2.13). Catalysed by fructose-bisphosphate aldolase, class I: Aldoc, 126494490, Aldob, Aldoa.
  alpha-D-Glucose <=> beta-D-Glucose (R01602, EC 5.1.3.3). Catalysed by aldose 1-epimerase: Galm.
  beta-D-Glucose <=> beta-D-Glucose 6-phosphate. ATP + beta-D-Glucose <=> ADP + beta-D-Glucose 6-phosphate (R01600, EC 2.7.1.1, 2.7.1.2). Catalysed by hexokinase: Hk1, Hkdc1, Hk3, Hk2; glucokinase: Gck.
  beta-D-Glucose <=> beta-D-Glucose 6-phosphate. beta-D-Glucose + ADP <=> beta-D-Glucose 6-phosphate + AMP (R09086, EC 2.7.1.147). Catalysed by ADP-dependent glucokinase: Adpgk.
  alpha-D-Glucose <=> Dextrin. Dextrin + H2O <=> D-Glucose + Dextrin (R01791, EC 3.2.1.10, 3.2.1.3). Catalysed by sucrase-isomaltase: Si (126504928); maltase-glucoamylase: Mgam (126505288).
  alpha-D-Glucose 6-phosphate <=> alpha-D-Glucose. alpha-D-Glucose 6-phosphate + H2O <=> alpha-D-Glucose + Orthophosphate (R01788, EC 3.1.3.9). Catalysed by glucose-6-phosphatase: G6pc2 (126488450), G6pc3 (126510126), G6pc1 (126510342).
  (Man)1 (Ser/Thr)1 <=> (GlcNAc)1 (Man)1 (Ser/Thr)1. UDP-N-acetyl-D-glucosamine + G13027 <=> UDP + G13026 (R07619, EC 2.4.1.-). Catalysed by beta-1,2-N-acetylglucosaminyltransferase: Pomgnt1 (126494159).
  (GlcNAc)1 (Man)1 (Ser/Thr)1 <=> (GlcNAc)2 (Man)1 (Ser/Thr)1. UDP-N-acetyl-D-glucosamine + G13026 <=> UDP + G13028 (R07621, EC 2.4.1.-). Catalysed by mannosyl alpha-1,6-glycoprotein beta-1,6-N-acetyl-glucosaminyltransferase, isozyme B: Mgat5b.
  CTP <=> CMP. CTP + H2O <=> CMP + Diphosphate (R00515, EC 3.6.1.9). Catalysed by ectonucleotide pyrophosphatase/phosphodiesterase family member 1/3: Enpp1, Enpp3.
  CMP <=> Cytidine. CMP + H2O <=> Cytidine + Orthophosphate (R00511, EC 3.1.3.5, 3.1.3.91). Catalysed by 5'-nucleotidase: Nt5dc4, Nt5c, Nt5c1b, Nt5c2, Nt5c1a, Nt5m; 5'-nucleotidase: Nt5e; 7-methylguanosine nucleotidase: 126493965, 126495094, Nt5c3b (126510372).
  Cytidine <=> Uridine. Cytidine + H2O <=> Uridine + Ammonia (R01878, EC 3.5.4.5). Catalysed by cytidine deaminase: Cda (126508692); cytidine deaminase: Cdadc1 (126507628).
  Malonate <=> Malonyl-CoA. ATP + Malonate + CoA <=> AMP + Diphosphate + Malonyl-CoA (R12300, EC 6.2.1.76, 6.2.1.-). Catalysed by malonyl-CoA/methylmalonyl-CoA synthetase: Acsf3.
  CMP <=> Cytidine. ATP + Cytidine <=> ADP + CMP (R00513, EC 2.7.1.48). Catalysed by uridine kinase: Uck1 (126509463), Uck2 (126511272).
  CMP <=> Cytidine. UTP + Cytidine <=> UDP + CMP (R00516). Catalysed by uridine kinase: Uck1, Uck2.
  CMP <=> Cytidine. GTP + Cytidine <=> GDP + CMP (R00517, EC 2.7.1.48). Catalysed by uridine kinase: Uck1, Uck2.
  CMP <=> Cytidine. dATP + Cytidine <=> dADP + CMP (R01548). Catalysed by uridine kinase: Uck1, Uck2.
  CMP <=> Cytidine. dGTP + Cytidine <=> dGDP + CMP (R02091). Catalysed by uridine kinase: Uck1, Uck2.
  CMP <=> Cytidine. dCTP + Cytidine <=> dCDP + CMP (R02371). Catalysed by uridine kinase: Uck1, Uck2.
  CMP <=> Cytidine. dUTP + Cytidine <=> dUDP + CMP (R02372). Catalysed by uridine kinase: Uck1, Uck2.
  CTP <=> CDP. CTP + H2O <=> CDP + Orthophosphate (R00569, EC 3.6.1.5). Catalysed by apyrase: Entpd3, Entpd1, Entpd8.
  CDP <=> CMP. ATP + CMP <=> ADP + CDP (R00512, EC 2.7.4.14). Catalysed by UMP-CMP kinase: Cmpk1; UMP-CMP kinase 2, mitochondrial: Cmpk2.
  CDP <=> CMP. CDP + H2O <=> CMP + Orthophosphate (R00514, EC 3.6.1.5). Catalysed by apyrase: Entpd3, Entpd1, Entpd8.
  dCTP <=> dCMP. dCTP + H2O <=> dCMP + Diphosphate (R01668, EC 3.6.1.12). Catalysed by dCTP diphosphatase: 126506769, Dctpp1 (126515893).
  UTP <=> UDP. UTP + H2O <=> UDP + Orthophosphate (R00159, EC 3.6.1.5). Catalysed by apyrase: Entpd3, Entpd1, Entpd8.
  dUDP <=> dUMP. ATP + dUMP <=> ADP + dUDP (R02098, EC 2.7.4.9). Catalysed by dTMP kinase: Dtymk.
  dUMP <=> dCMP. dCMP + H2O <=> dUMP + Ammonia (R01663, EC 3.5.4.12). Catalysed by dCMP deaminase: Dctd (126504835).
  L-Lysine + Biotin <=> Biocytin. Biocytin + H2O <=> Biotin + L-Lysine (R01077, EC 3.5.1.12). Catalysed by biotinidase: Btd (126499146).
  D-Proline <=> 1-Pyrroline-2-carboxylate. D-Proline + Oxygen <=> 1-Pyrroline-2-carboxylate + Hydrogen peroxide (R02894, EC 1.4.3.3). Catalysed by D-amino-acid oxidase: Dao.
  Cadaverine <=> 5-Aminopentanal. Cadaverine + H2O + Oxygen <=> 5-Aminopentanal + Ammonia + Hydrogen peroxide (R06740, EC 1.4.3.21). Catalysed by primary-amine oxidase: Aoc3 (126510113), Aoc2 (126510114).
  (S)-2,3,4,5-Tetrahydropyridine-2-carboxylate <=> L-Pipecolate. L-Pipecolate + Oxygen <=> (S)-2,3,4,5-Tetrahydropyridine-2-carboxylate + Hydrogen peroxide (R02204, EC 1.5.3.7). Catalysed by sarcosine oxidase / L-pipecolate oxidase: Pipox.
  L-Serine <=> D-Serine (R00589, EC 5.1.1.18). Catalysed by serine racemase: Srr (126492450).
  L-Serine <=> Dehydroalanine. L-Serine <=> Dehydroalanine + H2O (R00590, EC 4.3.1.17). Catalysed by L-serine/L-threonine ammonia-lyase: Sds, Sdsl.
  L-Serine <=> L-Cysteine. L-Serine + Hydrogen sulfide <=> L-Cysteine + H2O (R00891, EC 4.2.1.22). Catalysed by cystathionine beta-synthase: Cbs.
  L-Serine <=> 5,10-Methylenetetrahydromethanopterin. L-Serine + 5,6,7,8-Tetrahydromethanopterin <=> 5,10-Methylenetetrahydromethanopterin + Glycine + H2O (R09099, EC 2.1.2.1). Catalysed by glycine hydroxymethyltransferase: Shmt1, Shmt2.
  Chitin <=> N-Acetyl-D-glucosamine. Chitin + H2O <=> N-Acetyl-D-glucosamine + Chitin (R01206, EC 3.2.1.14). Catalysed by chitinase: 126493832, 126493840, 126493842, 126493850, Chit1 (126504978).
  N-Acetyl-D-glucosamine <=> N-Acetyl-D-mannosamine (R01207, EC 5.1.3.8). Catalysed by N-acylglucosamine 2-epimerase: Renbp (126490238).
  Chitin <=> Chitobiose. Chitin + H2O <=> Chitobiose + Chitin (R02334, EC 3.2.1.14). Catalysed by chitinase: 126493832, 126493840, 126493842, 126493850, Chit1.
  Chitobiose <=> N-Acetyl-D-glucosamine. Chitobiose + H2O <=> 2 N-Acetyl-D-glucosamine (R00022, EC 3.2.1.52). Catalysed by hexosaminidase: Hexa, Hexb.
  Uroporphyrinogen I <=> Coproporphyrinogen I. Uroporphyrinogen I <=> Coproporphyrinogen I + 4 CO2 (R04972, EC 4.1.1.37). Catalysed by uroporphyrinogen decarboxylase: Urod.
  Heme <=> Biliverdin. Heme + 3 [Reduced NADPH---hemoprotein reductase] + 3 Oxygen <=> Biliverdin + CO + Fe2+ + 3 [Oxidized NADPH---hemoprotein reductase] + 3 H2O (R00311, EC 1.14.14.18). Catalysed by heme oxygenase 1: Hmox1 (126489141); heme oxygenase 2: Hmox2 (126493168).
  Heme <=> Cytochrome c. Cytochrome c <=> Apocytochrome c + Heme (R02480, EC 4.4.1.17). Catalysed by cytochrome c heme-lyase: Hccs (126487959).
  Heme <=> Heme O. Heme + H2O + trans,trans-Farnesyl diphosphate <=> Heme O + Diphosphate (R07411, EC 2.5.1.141). Catalysed by heme o synthase: Cox10 (126488251).
  Heme O <=> Heme A. Heme O + H2O + 2 Acceptor <=> Heme A + 2 Reduced acceptor (R07412, EC 1.17.99.9). Catalysed by heme a synthase: Cox15 (126502991).
  L-Proline <=> Hydroxyproline. L-Proline + 2-Oxoglutarate + Oxygen <=> Hydroxyproline + Succinate + CO2 (R01252, EC 1.14.11.2). Catalysed by prolyl 4-hydroxylase: P4ha1 (126502245), P4ha3 (126508913), P4ha2 (126510939).
  Hydroxyproline <=> L-1-Pyrroline-3-hydroxy-5-carboxylate. Hydroxyproline + NAD+ <=> L-1-Pyrroline-3-hydroxy-5-carboxylate + NADH + H+ (R03291, EC 1.5.1.2). Catalysed by pyrroline-5-carboxylate reductase: Pycr1, Pycr2, Pycr3.
  Hydroxyproline <=> L-1-Pyrroline-3-hydroxy-5-carboxylate. Hydroxyproline + NADP+ <=> L-1-Pyrroline-3-hydroxy-5-carboxylate + NADPH + H+ (R03293, EC 1.5.1.2). Catalysed by pyrroline-5-carboxylate reductase: Pycr1, Pycr2, Pycr3.
  Hydroxyproline <=> L-1-Pyrroline-3-hydroxy-5-carboxylate. Hydroxyproline + Quinone <=> L-1-Pyrroline-3-hydroxy-5-carboxylate + Hydroquinone (R03295, EC 1.5.5.3). Catalysed by hydroxyproline dehydrogenase: Prodh2 (126486731).
  alpha-D-Ribose 1-phosphate <=> D-Ribose 5-phosphate (R01057, EC 5.4.2.2, 5.4.2.7). Catalysed by phosphoglucomutase: Pgm1; phosphoglucomutase / phosphopentomutase: Pgm2.
  UMP <=> UTP. UTP + H2O <=> UMP + Diphosphate (R00662, EC 3.6.1.9). Catalysed by ectonucleotide pyrophosphatase/phosphodiesterase family member 1/3: Enpp1, Enpp3.
  UMP <=> Uridine. UMP + H2O <=> Uridine + Orthophosphate (R00963, EC 3.1.3.5). Catalysed by 5'-nucleotidase: Nt5dc4, Nt5c, Nt5c1b, Nt5c2, Nt5c1a, Nt5m; 5'-nucleotidase: Nt5e.
  UMP <=> Uridine. UTP + Uridine <=> UDP + UMP (R00967). Catalysed by uridine kinase: Uck1, Uck2.
  UMP <=> Uridine. GTP + Uridine <=> GDP + UMP (R00968, EC 2.7.1.48). Catalysed by uridine kinase: Uck1, Uck2.
  UMP <=> Uridine. ITP + Uridine <=> IDP + UMP (R00970). Catalysed by uridine kinase: Uck1, Uck2.
  UMP <=> Uridine. dGTP + Uridine <=> dGDP + UMP (R01880). Catalysed by uridine kinase: Uck1, Uck2.
  UMP <=> Uridine. dTTP + Uridine <=> dTDP + UMP (R02097). Catalysed by uridine kinase: Uck1, Uck2.
  UMP <=> Uridine. dCTP + Uridine <=> dCDP + UMP (R02327). Catalysed by uridine kinase: Uck1, Uck2.
  UMP <=> Uridine. dUTP + Uridine <=> dUDP + UMP (R02332). Catalysed by uridine kinase: Uck1, Uck2.
  Riboflavin <=> FMN. FMN + H2O <=> Riboflavin + Orthophosphate (R00548, EC 3.1.3.2). Catalysed by tartrate-resistant acid phosphatase type 5: Acp5 (126490565); low molecular weight phosphotyrosine protein phosphatase: Acp1, 126508770; lysosomal acid phosphatase: Acp2 (126489767).
  FAD <=> FMN. FAD + H2O <=> AMP + FMN (R00160, EC 3.6.1.9). Catalysed by ectonucleotide pyrophosphatase/phosphodiesterase family member 1/3: Enpp1, Enpp3.
  Thiamin diphosphate <=> Thiamin monophosphate. Thiamin diphosphate + H2O <=> Thiamin monophosphate + Orthophosphate (R00615, EC 3.6.1.15). Catalysed by nucleoside-triphosphatase: Ntpcr.

Name of this pathway: Metabolic pathways - Alexandromys fortis (reed vole)
KEGG pathway mfot01100
